Transport in an organism or community that the file does not name
Subsystem of 1496.5995.PATRIC.KEGGprot.bhi (csbl/cdifficile_diet_interactions), a genome-scale metabolic model of an organism or community that the file does not name. It holds 40 reactions.
The model file names no subsystems; reactions are grouped by the subsystem or pathway that their identifiers have in BiGG, VMH, KEGG or MetaCyc, so a group may be only a fragment of its pathway.

1. calcium (Ca+2) transport via diffusion (extracellular to periplasm)
   Ca2+ [extracellular] ⇌ Ca2+ [cytosol]

2. Chloride/Proton Antiport
   2 Cl- [extracellular] + H+ [extracellular] ⇌ H+ [cytosol] + 2 Cl- [cytosol]

3. -
   L-Proline [extracellular] + L-Glutamate [extracellular] ⇌ L-Glutamate [cytosol] + L-Proline [cytosol]

4. RXN0-5267.cp
   4 H+ [extracellular] ⇌ 4 H+ [cytosol]

5. cytosine transport via diffusion (extracellular to periplasm)
   Cytosine [extracellular] ⇌ Cytosine [cytosol]

6. D-Glucose 6-phosphate transport via proton symport
   D-glucose-6-phosphate [extracellular] + H+ [extracellular] ⇌ H+ [cytosol] + D-glucose-6-phosphate [cytosol]

7. Glucose-6-phosphate transport via phosphate antiport
   D-glucose-6-phosphate [extracellular] + 2 Phosphate [extracellular] ⇌ 2 Phosphate [cytosol] + D-glucose-6-phosphate [cytosol]

8. L-isoleucine transport via diffusion (extracellular to periplasm)
   L-Isoleucine [extracellular] ⇌ L-Isoleucine [cytosol]

9. L-arginine transport via diffusion (extracellular to periplasm)
   L-Arginine [extracellular] ⇌ L-Arginine [cytosol]

10. sodium independent glutamine/arginine exchange
   L-Arginine [extracellular] + L-Glutamine [extracellular] ⇌ L-Arginine [cytosol] + L-Glutamine [cytosol]

11. cobalt (Co+2) transport via diffusion (extracellular to periplasm)
   Co2+ [extracellular] ⇌ Co2+ [cytosol]

12. Cotransport of L-histidine and H+
   2 L-Histidine [extracellular] + 2 H+ [extracellular] ⇌ 2 H+ [cytosol] + 2 L-Histidine [cytosol]

13. sucrose transport transport via diffusion (extracellular to periplasm)
   Sucrose [extracellular] ⇌ Sucrose [cytosol]

14. sodium proton antiporter (H:NA is 1.5) (periplasm)
   3 H+ [extracellular] + 2 Na+ [extracellular] ⇌ 3 H+ [cytosol] + 2 Na+ [cytosol]

15. TRANS-RXN0-205.cp
   Pyridoxol [extracellular] ⇌ Pyridoxol [cytosol]

16. tryptophan uptake
   L-Tryptophan [extracellular] ⇌ L-Tryptophan [cytosol]

17. Hypoxanthine transport via diffusion (extracellular to periplasm)
   HYXN [extracellular] ⇌ HYXN [cytosol]

18. Cotransport of L-phenylalanine and H+
   2 L-Phenylalanine [extracellular] + 2 H+ [extracellular] ⇌ 2 L-Phenylalanine [cytosol] + 2 H+ [cytosol]

19. Cotransport of L-methionine and H+
   2 L-Methionine [extracellular] + 2 H+ [extracellular] ⇌ 2 L-Methionine [cytosol] + 2 H+ [cytosol]

20. Nicotinamide Transport
   Nicotinamide [extracellular] ⇌ Nicotinamide [cytosol]

21. Folate Transport (Plasma Membrane)
   Folate [extracellular] ⇌ Folate [cytosol]

22. manganese transport in via permease (no H+)
   Mn2+ [extracellular] ⇌ Mn2+ [cytosol]

23. TRANS-RXN0-240.cp
   BIOT [extracellular] ⇌ BIOT [cytosol]

24. Trans-Rxnbwi-115362.Ce.Maizeexp.Val_Val
   L-Valine [extracellular] ⇌ L-Valine [cytosol]

25. Cotransport of L-leucine and H+
   2 L-Leucine [extracellular] + 2 H+ [extracellular] ⇌ 2 L-Leucine [cytosol] + 2 H+ [cytosol]

26. Riboflavin permease
   Riboflavin [extracellular] ⇌ Riboflavin [cytosol]

27. sulfate transport exchange via proton symport
   H+ [extracellular] + Sulfite [extracellular] ⇌ H+ [cytosol] + Sulfite [cytosol]

28. Trithionate Reductase
   Trithionate [extracellular] + Ubiquinol-8 [extracellular] ⇌ Sulfite [cytosol] + H2S2O3 [cytosol] + Ubiquinone-8 [cytosol]

29. nitrite Reductase (Ubiquinole-8, periplasm)
   3 Ubiquinol-8 [extracellular] + H+ [extracellular] + Nitrite [extracellular] → 2 H2O [cytosol] + NH3 [cytosol] + 3 Ubiquinone-8 [cytosol]

30. magnesium transport in/out via permease (no H+), EC 1.A.35.-.-
   Mg [extracellular] ⇌ Mg [cytosol]

31. Trans-Rxnbwi-115362.Ce.Maizeexp.Lys_Lys
   L-Lysine [extracellular] ⇌ L-Lysine [cytosol]

32. Pantothenate transport via diffusion (extracellular to periplasm)
   PAN [extracellular] ⇌ PAN [cytosol]

33. L-tyrosine transport via diffusion (extracellular to periplasm)
   L-Tyrosine [extracellular] ⇌ L-Tyrosine [cytosol]

34. Cotransport of L-glycine and H+
   2 Glycine [extracellular] + 2 H+ [extracellular] ⇌ 2 Glycine [cytosol] + 2 H+ [cytosol]

35. D-Glucose-ABC transport, EC 7.5.2.-
   D-Glucose [extracellular] + H2O [extracellular] + ATP [cytosol] → ADP [cytosol] + Phosphate [cytosol] + D-Glucose [cytosol] + H+ [cytosol]

36. L-asparagine transport via ABC system (periplasm), EC 3.6.3.21
   H2O [extracellular] + ATP [cytosol] + L-Asparagine [extracellular] → ADP [cytosol] + Phosphate [cytosol] + H+ [cytosol] + L-Asparagine [cytosol]

37. Cotransport of L-cysteine and H+
   2 H+ [extracellular] + 2 L-Cysteine [extracellular] ⇌ 2 H+ [cytosol] + 2 L-Cysteine [cytosol]

38. Atp Phosphohydrolase (Polar-Amino-Acid-Importing), EC 3.6.3.21
   L-Threonine [extracellular] + H2O [extracellular] + ATP [cytosol] → ADP [cytosol] + Phosphate [cytosol] + H+ [cytosol] + L-Threonine [cytosol]

39. Cotransport of L-serine and H+
   2 L-Serine [extracellular] + 2 H+ [extracellular] ⇌ 2 L-Serine [cytosol] + 2 H+ [cytosol]

40. Cotransport of L-alanine and H+
   2 L-Alanine [extracellular] + 2 H+ [extracellular] ⇌ 2 L-Alanine [cytosol] + 2 H+ [cytosol]